Path2Models BMID000000142418: Purine metabolism
Organism: Helicobacter cetorum (strain ATCC BAA-540 / MIT 99-5656)
55 reactions and 36 genes.
The model assigns no subsystems; reactions are grouped by the KEGG pathway of their KEGG reaction, so a group may be only a fragment of its pathway. Arrows are two-way because the pipeline did not curate directions.

reaction | equation | compartment | EC | gene rule | PMID
ATP:D-ribose-5-phosphate diphosphotransferase | H(+) + AMP + 5-phosphoribosyl diphosphate <=> ATP + D-ribose 5-phosphate | intracellular | 2.7.6.1 | HCD_06830 | -
D-Ribose 1,5-phosphomutase | alpha-D-ribose 1-phosphate(2-) <=> D-ribose 5-phosphate | intracellular | 5.4.2.2, 5.4.2.7 | HCD_02755 or HCD_00480 | -
5-Phospho-D-ribosylamine:glycine ligase (ADP-forming) | H(+) + N(1)-(5-phospho-D-ribosyl)glycinamide(1-) + ADP + phosphate <=> glycine + ATP + 5-phosphonato-D-ribosylaminium(1-) | intracellular | 6.3.4.13 | HCD_02965 | -
1-(5'-Phosphoribosyl)-5-amino-4-(N-succinocarboxamide)-imidazole AMP-lyase | (2S)-2-[5-amino-1-(5-O-phosphonato-beta-D-ribosyl)imidazole-4-carboxamido]succinate <=> 5-amino-1-(5-phospho-D-ribosyl)imidazole-4-carboxamide(2-) + fumarate(2-) | intracellular | 4.3.2.2 | HCD_08020 | -
1-(5'-Phosphoribosyl)-5-amino-4-imidazolecarboxamide:pyrophosphate phosphoribosyltransferase | 5-phosphoribosyl diphosphate + 5-amino-4-imidazolecarboxyamide <=> diphosphate(3-) + 5-amino-1-(5-phospho-D-ribosyl)imidazole-4-carboxamide(2-) | intracellular | 2.4.2.7 | HCD_01400 | -
ATP:polynucleotide adenylyltransferase | ATP + A 3'-phosphopolynucleotide <=> diphosphate(3-) + A 3'-phosphopolynucleotide | intracellular | 2.7.7.19, 2.7.7.48, 2.7.7.6 | HCD_02870 or HCD_03945 or HCD_07000 | -
polyribonucleotide:phosphate adenylyltransferase | A 3'-phosphopolynucleotide + phosphate <=> A 3'-phosphopolynucleotide + ADP | intracellular | 2.7.7.8 | HCD_02945 | -
polyribonucleotide:phosphate guanylyltransferase | A 3'-phosphopolynucleotide + phosphate <=> GDP(2-) + A 3'-phosphopolynucleotide | intracellular | 2.7.7.8 | HCD_02945 | -
GTP:RNA guanylyltransferase (DNA-directed) | A 3'-phosphopolynucleotide + GTP <=> diphosphate(3-) + A 3'-phosphopolynucleotide | intracellular | 2.7.7.48, 2.7.7.6 | HCD_02870 or HCD_03945 or HCD_07000 | -
Deoxyadenosine 5'-triphosphate:DNA deoxynucleotidyltransferase (DNA-directed) | diphosphate(3-) + DNA <=> dATP + DNA | intracellular | 2.7.7.7 | HCD_00345 or HCD_01100 or HCD_01530 or HCD_04665 or HCD_04710 or HCD_04970 or HCD_06075 or HCD_07730 | -
ATP:dADP phosphotransferase | ATP + dADP <=> dATP + ADP | intracellular | 2.7.4.6 | HCD_00275 | -
dATP:pyruvate 2-O-phosphotransferase | pyruvate + dATP <=> H(+) + dADP + phosphoenolpyruvate | intracellular | 2.7.1.40 | HCD_00275 | -
2'-Deoxyadenosine 5'-diphosphate:oxidized-thioredoxin 2'-oxidoreductase | thioredoxin + ADP <=> thioredoxin disulfide + H2O + dADP | intracellular | 1.17.4.1 | HCD_02545 or HCD_05215 | -
ATP:dAMP phosphotransferase | dADP + ADP <=> ATP + dAMP | intracellular | 2.7.4.11, 2.7.4.3 | HCD_05355 | -
2'-Deoxyadenosine 5'-monophosphate phosphohydrolase | H2O + dAMP <=> 2'-deoxyadenosine + phosphate | intracellular | 3.1.3.5 | HCD_05920 | -
Deoxyadenosine:orthophosphate ribosyltransferase | adenine + 2-deoxy-alpha-D-ribose 1-phosphate(2-) <=> 2'-deoxyadenosine + phosphate | intracellular | 2.4.2.1, 2.4.2.4 | HCD_02750 | -
ATP:deoxyadenosine 5'-phosphotransferase | H(+) + dAMP + ADP <=> ATP + 2'-deoxyadenosine | intracellular | 2.7.1.74, 2.7.1.76 | HCD_05920 | -
2'-Deoxyguanosine 5'-diphosphate:oxidized-thioredoxin 2'-oxidoreductase | thioredoxin + GDP(2-) <=> thioredoxin disulfide + H2O + dGDP | intracellular | 1.17.4.1 | HCD_02545 or HCD_05215 | -
ATP:dGMP phosphotransferase | dGDP + ADP <=> ATP + dGMP(2-) | intracellular | 2.7.4.12, 2.7.4.8 | HCD_02185 | -
2'-Deoxyguanosine 5'-monophosphate phosphohydrolase | H2O + dGMP(2-) <=> 2'-deoxyguanosine + phosphate | intracellular | 3.1.3.2, 3.1.3.31, 3.1.3.5, 3.1.3.6, 3.6.1.11 | HCD_05920 | -
Deoxyguanosine:orthophosphate ribosyltransferase | guanine + 2-deoxy-alpha-D-ribose 1-phosphate(2-) <=> 2'-deoxyguanosine + phosphate | intracellular | 2.4.2.1, 2.4.2.4 | HCD_02750 | -
ATP:deoxyguanosine 5'-phosphotransferase | H(+) + dGMP(2-) + ADP <=> ATP + 2'-deoxyguanosine | intracellular | 2.7.1.113, 2.7.1.74 | HCD_05920 | -
ATP:dGDP phosphotransferase | H(+) + ATP + dGDP <=> dGTP(3-) + ADP | intracellular | 2.7.4.6 | HCD_00275 | -
Deoxyguanosine 5'-triphosphate:DNA deoxynucleotidyltransferase (DNA-directed) | diphosphate(3-) + DNA <=> dGTP(3-) + DNA | intracellular | 2.7.7.7 | HCD_00345 or HCD_01100 or HCD_01530 or HCD_04665 or HCD_04710 or HCD_04970 or HCD_06075 or HCD_07730 | -
dGTP:pyruvate 2-O-phosphotransferase | pyruvate + dGTP(3-) <=> H(+) + dGDP + phosphoenolpyruvate | intracellular | 2.7.1.40 | HCD_00275 | -
ATP:pyruvate 2-O-phosphotransferase | pyruvate + ATP <=> H(+) + ADP + phosphoenolpyruvate | intracellular | 2.7.1.40 | HCD_00275 or HCD_03390 | -
GTP:pyruvate 2-O-phosphotransferase | H(+) + pyruvate + GTP <=> H(+) + GDP(2-) + phosphoenolpyruvate | intracellular | 2.7.1.40 | HCD_00275 | -
IMP:L-aspartate ligase (GDP-forming) | H(+) + IMP(2-) + L-aspartate(1-) + GTP <=> 2 H(+) + GDP(2-) + N(6)-(1,2-dicarboxylatoethyl)-AMP(4-) + phosphate | intracellular | 6.3.4.4 | HCD_02575 | -
N6-(1,2-dicarboxyethyl)AMP AMP-lyase (fumarate-forming) | AMP + fumarate(2-) <=> N(6)-(1,2-dicarboxylatoethyl)-AMP(4-) | intracellular | 4.3.2.2 | HCD_08020 | -
ATP:GMP phosphotransferase | H(+) + GMP(3-) + ATP <=> GDP(2-) + ADP | intracellular | 2.7.4.8 | HCD_02185 | -
ATP:GDP phosphotransferase | H(+) + GTP + ADP <=> ATP + GDP(2-) | intracellular | 2.7.4.6, 2.7.4.8 | HCD_00275 | -
AMP:diphosphate phospho-D-ribosyltransferase | adenine + 5-phosphoribosyl diphosphate <=> diphosphate(3-) + AMP | intracellular | 2.4.2.7, 2.4.2.8 | HCD_01400 | -
Xanthosine-5'-phosphate:ammonia ligase (AMP-forming) | 2 H(+) + diphosphate(3-) + GMP(3-) + AMP <=> NH4(+) + 5'-xanthylate(2-) + ATP | intracellular | 6.3.4.1, 6.3.5.2 | HCD_02605 | -
Urea amidohydrolase | 2 H(+) + urea + H2O <=> CO(2) + 2 NH4(+) | intracellular | 3.5.1.5 | HCD_02705 or HCD_02710 or HCD_03580 or HCD_03585 | -
IMP:NAD+ oxidoreductase | H(+) + NADH(2-) + 5'-xanthylate(2-) <=> IMP(2-) + H2O + NAD(+) | intracellular | 1.1.1.205 | HCD_01600 | -
Inosine 5'-monophosphate phosphohydrolase | inosine + phosphate <=> IMP(2-) + H2O | intracellular | 3.1.3.1, 3.1.3.31, 3.1.3.5 | HCD_05920 | -
Xanthosine-5'-phosphate:L-glutamine amido-ligase (AMP-forming) | H2O + 5'-xanthylate(2-) + ATP + L-glutamine zwitterion <=> 2 H(+) + diphosphate(3-) + GMP(3-) + AMP + L-glutamate | intracellular | 6.3.4.1, 6.3.5.2 | HCD_02605 | -
Guanosine 5'-monophosphate phosphohydrolase | guanosine + phosphate <=> GMP(3-) + H2O | intracellular | 3.1.3.1, 3.1.3.2, 3.1.3.25, 3.1.3.31, 3.1.3.5, 3.1.3.6, 3.6.1.11 | HCD_05920 | -
GMP:diphosphate 5-phospho-alpha-D-ribosyltransferase | guanine + 5-phosphoribosyl diphosphate <=> diphosphate(3-) + GMP(3-) | intracellular | 2.4.2.22, 2.4.2.7, 2.4.2.8 | HCD_06795 or HCD_01400 | -
XMP:pyrophosphate phosphoribosyltransferase | 9H-xanthine + 5-phosphoribosyl diphosphate <=> diphosphate(3-) + 5'-xanthylate(2-) | intracellular | 2.4.2.22, 2.4.2.8 | HCD_06795 | -
Xanthosine 5'-phosphate phosphohydrolase | H2O + 5'-xanthylate(2-) <=> xanthosine + phosphate | intracellular | 3.1.3.5 | HCD_05920 | -
Xanthosine:orthophosphate ribosyltransferase | 9H-xanthine + alpha-D-ribose 1-phosphate(2-) <=> xanthosine + phosphate | intracellular | 2.4.2.-, 2.4.2.1 | HCD_02750 | -
ATP:ADP phosphatransferase | ATP + ADP <=> ATP + ADP | intracellular | 2.4.2.12, 2.7.4.6, 3.6.4.10 | HCD_00275 | -
ATP:AMP phosphotransferase | AMP + ATP <=> 2 ADP | intracellular | 2.7.4.3 | HCD_05355 | -
Deoxyinosine:orthophosphate ribosyltransferase | hypoxanthine + 2-deoxy-alpha-D-ribose 1-phosphate(2-) <=> phosphate + 2'-deoxyinosine | intracellular | 2.4.2.1, 2.4.2.4 | HCD_02750 | -
ATP:IDP phosphotransferase | H(+) + ATP + IDP <=> ITP(3-) + ADP | intracellular | 2.7.4.6 | HCD_00275 | -
guanosine 3'-diphosphate 5'-triphosphate 5'-phosphohydrolase | 2 H(+) + guanosine 3',5'-bis(diphosphate) + phosphate <=> H(+) + guanosine 3'-diphosphate 5'-triphosphate + H2O | intracellular | 3.6.1.11, 3.6.1.40 | HCD_02325 | -
ATP:GTP 3'-diphosphotransferase | H(+) + AMP + guanosine 3'-diphosphate 5'-triphosphate <=> ATP + GTP | intracellular | 2.7.6.5 | HCD_06995 | -
ATP:dIDP phosphotransferase | dIDP + ATP <=> dITP + ADP | intracellular | 2.7.4.6 | HCD_00275 | -
ATP:adenosine 5'-phosphotransferase | H(+) + AMP + ADP <=> adenosine + ATP | intracellular | 2.7.1.20, 2.7.1.74 | HCD_05920 | -
Adenosine 5'-monophosphate phosphohydrolase | adenosine + phosphate <=> AMP + H2O | intracellular | 3.1.3.1, 3.1.3.2, 3.1.3.31, 3.1.3.5, 3.1.3.6, 3.6.1.11, 3.6.1.5, 3.6.1.9 | HCD_05920 | -
Adenosine:phosphate alpha-D-ribosyltransferase | adenosine + phosphate <=> adenine + alpha-D-ribose 1-phosphate(2-) | intracellular | 2.4.2.1, 2.4.2.28 | HCD_02750 | -
Adenosine ribohydrolase | H2O + adenosine <=> adenine + beta-D-ribose | intracellular | 3.2.2.1, 3.2.2.7, 3.2.2.8 | HCD_02750 | -
inosine:phosphate alpha-D-ribosyltransferase | hypoxanthine + alpha-D-ribose 1-phosphate(2-) <=> inosine + phosphate | intracellular | 2.4.2.1, 2.4.2.15, 2.4.2.44 | HCD_02750 | -
guanosine:phosphate alpha-D-ribosyltransferase | guanine + alpha-D-ribose 1-phosphate(2-) <=> guanosine + phosphate | intracellular | 2.4.2.1, 2.4.2.15 | HCD_02750 | -

Genes: HCD_06830, HCD_02755, HCD_00480, HCD_02545, HCD_05215, HCD_02965, HCD_08020, HCD_02945, HCD_02870, HCD_03945, HCD_07000, HCD_00345, HCD_01100, HCD_01530, HCD_04665, HCD_04710, HCD_04970, HCD_06075, HCD_07730, HCD_00275, HCD_05355, HCD_02575, HCD_05920, HCD_01400, HCD_02750, HCD_01600, HCD_02605, HCD_02185, HCD_02705, HCD_02710, HCD_03580, HCD_03585, HCD_02325, HCD_06995, HCD_06795, HCD_03390